Pathway: Metabolic pathways - Leisingera aquaemixtae (part 4 of 9)
KEGG pathway laqu01100
Organism: Leisingera aquaemixtae (Prokaryotes > Bacteria > Alphaproteobacteria > Leisingera)
The steps and any description are KEGG's general ones. This genome's genes are matched to them by orthology.

[Phosphatidylethanolamine (PE) biosynthesis, PA => PS => PE (module M00093, complete in this genome)]
2. CDP-diacylglycerol <=> Phosphatidylserine. CDP-diacylglycerol + L-Serine <=> CMP + Phosphatidylserine (R01800, EC 2.7.8.8). Catalysed by CDP-diacylglycerol---serine O-phosphatidyltransferase: pssA (R2C4_15405).
3. Phosphatidylserine <=> Phosphatidylethanolamine. Phosphatidylserine <=> Phosphatidylethanolamine + CO2 (R02055, EC 4.1.1.65). Catalysed by phosphatidylserine decarboxylase: psd (R2C4_07910).

[Arginine biosynthesis, ornithine => arginine (module M00844, complete in this genome)]
1. Carbamoyl phosphate + L-Ornithine <=> L-Citrulline. Carbamoyl phosphate + L-Ornithine <=> Orthophosphate + L-Citrulline (R01398, EC 2.1.3.3). Catalysed by ornithine carbamoyltransferase: argF (R2C4_12155).
2. L-Citrulline + L-Aspartate <=> N-(L-Arginino)succinate. ATP + L-Citrulline + L-Aspartate <=> AMP + Diphosphate + N-(L-Arginino)succinate (R01954, EC 6.3.4.5). Catalysed by argininosuccinate synthase: R2C4_18010.
3. N-(L-Arginino)succinate <=> L-Arginine + Fumarate. N-(L-Arginino)succinate <=> Fumarate + L-Arginine (R01086, EC 4.3.2.1). Catalysed by argininosuccinate lyase: argH (R2C4_13755).

[GDP-Man biosynthesis, Fru-6P => GDP-Man (module M01000, complete in this genome)]
1. D-Fructose 6-phosphate <=> D-Mannose 6-phosphate. D-Mannose 6-phosphate <=> D-Fructose 6-phosphate (R00772, EC 5.3.1.8). Catalysed by mannose-1-phosphate guanylyltransferase / mannose-6-phosphate isomerase: R2C4_17165, R2C4_18815.
2. D-Mannose 6-phosphate <=> D-Mannose 1-phosphate (R01818, EC 5.4.2.8). Catalysed by phosphomannomutase / phosphoglucomutase: R2C4_12235.
3. D-Mannose 1-phosphate <=> GDP-mannose. GTP + D-Mannose 1-phosphate <=> Diphosphate + GDP-mannose (R00885, EC 2.7.7.13). Catalysed by mannose-1-phosphate guanylyltransferase / mannose-6-phosphate isomerase: R2C4_17165, R2C4_18815.

[Cysteine biosynthesis, serine => cysteine (module M00021, complete in this genome)]
1. L-Serine <=> O-Acetyl-L-serine. L-Serine + Acetyl-CoA <=> O-Acetyl-L-serine + CoA (R00586, EC 2.3.1.30). Catalysed by serine O-acetyltransferase: cysE (R2C4_09395).
2. O-Acetyl-L-serine + Hydrogen sulfide <=> L-Cysteine. O-Acetyl-L-serine + Hydrogen sulfide <=> L-Cysteine + Acetate (R00897, EC 2.5.1.47). Catalysed by cysteine synthase: R2C4_07665, R2C4_09390.

[C10-C20 isoprenoid biosynthesis, bacteria (module M00364, complete in this genome)]
1. Dimethylallyl diphosphate + Isopentenyl diphosphate <=> Geranyl diphosphate. Dimethylallyl diphosphate + Isopentenyl diphosphate <=> Diphosphate + Geranyl diphosphate (R01658, EC 2.5.1.1). Catalysed by farnesyl diphosphate synthase: R2C4_18465.
2. Geranyl diphosphate + Isopentenyl diphosphate <=> trans,trans-Farnesyl diphosphate. Geranyl diphosphate + Isopentenyl diphosphate <=> Diphosphate + trans,trans-Farnesyl diphosphate (R02003, EC 2.5.1.10). Catalysed by farnesyl diphosphate synthase: R2C4_18465.
3. trans,trans-Farnesyl diphosphate + Isopentenyl diphosphate <=> Geranylgeranyl diphosphate. Reaction R02061. No gene is listed for this step.

[Polyamine biosynthesis, arginine => ornithine => putrescine (module M00134, complete in this genome)]
1. L-Arginine <=> L-Ornithine. L-Arginine + H2O <=> L-Ornithine + Urea (R00551, EC 3.5.3.1). Catalysed by arginase: rocF (R2C4_08720).
2. L-Ornithine <=> Putrescine. L-Ornithine <=> Putrescine + CO2 (R00670, EC 4.1.1.17). Catalysed by ornithine decarboxylase: R2C4_10780, R2C4_13570.

[Glutathione biosynthesis, glutamate => glutathione (module M00118, complete in this genome)]
1. L-Glutamate <=> gamma-L-Glutamyl-L-cysteine. ATP + L-Glutamate + L-Cysteine <=> ADP + Orthophosphate + gamma-L-Glutamyl-L-cysteine (R00894, EC 6.3.2.2). Catalysed by glutamate---cysteine ligase: R2C4_14015.
2. gamma-L-Glutamyl-L-cysteine <=> Glutathione. ATP + gamma-L-Glutamyl-L-cysteine + Glycine <=> ADP + Orthophosphate + Glutathione (R00497, EC 6.3.2.3). Catalysed by glutathione synthase: gshB (R2C4_02580).

[CAM (Crassulacean acid metabolism), light (module M00169, complete in this genome)]
1. (S)-Malate <=> Pyruvate + CO2. (S)-Malate + NADP+ <=> Pyruvate + CO2 + NADPH + H+ (R00216, EC 1.1.1.40). Catalysed by malate dehydrogenase (oxaloacetate-decarboxylating)(NADP+): R2C4_10605, R2C4_18045.
2. Pyruvate <=> Phosphoenolpyruvate. ATP + Pyruvate + Orthophosphate <=> AMP + Phosphoenolpyruvate + Diphosphate (R00206, EC 2.7.9.1). Catalysed by pyruvate, orthophosphate dikinase: R2C4_04540.

[Proline degradation, proline => glutamate (module M00970, complete in this genome)]
1. L-Proline <=> (S)-1-Pyrroline-5-carboxylate. L-Proline + Quinone <=> (S)-1-Pyrroline-5-carboxylate + Hydroquinone (R01253, EC 1.5.5.2). Catalysed by RHH-type transcriptional regulator, proline utilization regulon repressor / proline dehydrogenase / delta 1-pyrroline-5-carboxylate dehydrogenase: putA (R2C4_10725).
2. (S)-1-Pyrroline-5-carboxylate <=> L-Glutamate 5-semialdehyde. L-Glutamate 5-semialdehyde <=> (S)-1-Pyrroline-5-carboxylate + H2O (R03314). Non-enzymatic.
3. L-Glutamate 5-semialdehyde <=> L-Glutamate. L-Glutamate 5-semialdehyde + NADP+ + H2O <=> L-Glutamate + NADPH + H+ (R13148, EC 1.2.1.88). Catalysed by RHH-type transcriptional regulator, proline utilization regulon repressor / proline dehydrogenase / delta 1-pyrroline-5-carboxylate dehydrogenase: putA.

[3-Hydroxypropionate bi-cycle (module M00376, partly present)]
1. Acetyl-CoA <=> Malonyl-CoA. Reaction R00742 (accC, R2C4_14590, R2C4_19445, accB), as in step 1 of module M00082.
2. Malonyl-CoA <=> 3-Oxopropanoate. Reaction R00740. No gene is listed for this step.
3. 3-Oxopropanoate <=> 3-Hydroxypropanoate. Reaction R09289. No gene is listed for this step.
4. 3-Hydroxypropanoate <=> 3-Hydroxypropionyl-CoA. Reaction R09286. No gene is listed for this step.
5. 3-Hydroxypropionyl-CoA <=> Propenoyl-CoA. 3-Hydroxypropionyl-CoA <=> Propenoyl-CoA + H2O (R03045, EC 4.2.1.17). Catalysed by 3-hydroxyacyl-CoA dehydrogenase / enoyl-CoA hydratase / 3-hydroxybutyryl-CoA epimerase: R2C4_10540.
6. Propenoyl-CoA <=> Propanoyl-CoA. Propanoyl-CoA + NADP+ <=> Propenoyl-CoA + NADPH + H+ (R00919, EC 1.3.1.-). Catalysed by acrylyl-CoA reductase (NADPH): R2C4_07620.
7. Propanoyl-CoA <=> (S)-Methylmalonyl-CoA. Reaction R01859 (R2C4_11255, R2C4_11290), as in step 12 of module M00373.
8. (S)-Methylmalonyl-CoA <=> (R)-Methylmalonyl-CoA. Reaction R02765 (mce), as in step 13 of module M00373.
9. (R)-Methylmalonyl-CoA <=> Succinyl-CoA. Reaction R00833 (scpA), as in step 14 of module M00373.
10. Succinyl-CoA <=> Succinate. Reaction R00406. No gene is listed for this step.
11. Succinate <=> Fumarate. Reaction R02164 (R2C4_13600, R2C4_13595, sdhC, sdhD), as in step 8 of module M00009.
12. Fumarate <=> (S)-Malate. Reaction R01082 (fumC), as in step 9 of module M00009.
13. (S)-Malate <=> L-Malyl-CoA. Reaction R00406. No gene is listed for this step.
14. L-Malyl-CoA <=> Acetyl-CoA + Glyoxylate. Reaction R00473 (R2C4_14570, R2C4_19790), as in step 10 of module M00373.
15. From the product of step 6: Propanoyl-CoA <=> L-erythro-3-Methylmalyl-CoA. Reaction R00934 (R2C4_14570, R2C4_19790), as in step 9 of module M00373.
16. L-erythro-3-Methylmalyl-CoA <=> 2-Methylfumaryl-CoA. Reaction R05076 (R2C4_13620), as in step 8 of module M00373.
17. 2-Methylfumaryl-CoA <=> 3-Methylfumaryl-CoA. Reaction R09283. No gene is listed for this step.
18. 3-Methylfumaryl-CoA <=> (3S)-Citramalyl-CoA. Reaction R09282. No gene is listed for this step.
19. (3S)-Citramalyl-CoA <=> Acetyl-CoA + Pyruvate (R00237, EC 4.1.3.25). Catalysed by malyl-CoA/(S)-citramalyl-CoA lyase: R2C4_14570, R2C4_19790.

[Reductive pentose phosphate cycle (Calvin cycle) (module M00165, partly present)]
1. CO2 + D-Ribulose 1,5-bisphosphate <=> 3-Phospho-D-glycerate. Reaction R00024. No gene is listed for this step.
2. 3-Phospho-D-glycerate <=> 3-Phospho-D-glyceroyl phosphate. Reaction R01512 (R2C4_09350), as in step 7 of module M00001.
3. 3-Phospho-D-glyceroyl phosphate <=> D-Glyceraldehyde 3-phosphate. Reaction R01061 (R2C4_04015, gap), as in step 6 of module M00001.
4. D-Glyceraldehyde 3-phosphate <=> Glycerone phosphate. Reaction R01015 (R2C4_06680), as in step 5 of module M00001.
5. D-Glyceraldehyde 3-phosphate + Glycerone phosphate <=> D-Fructose 1,6-bisphosphate. Reaction R01068 (R2C4_11965), as in step 4 of module M00001.
6. D-Fructose 1,6-bisphosphate <=> D-Fructose 6-phosphate. Reaction R00762 (glpX), as in step 8 of module M00003.
7. D-Fructose 6-phosphate + D-Glyceraldehyde 3-phosphate <=> D-Erythrose 4-phosphate + D-Xylulose 5-phosphate. Reaction R01067 (tkt), as in step 1 of module M00007.
8. D-Erythrose 4-phosphate + Glycerone phosphate <=> Sedoheptulose 1,7-bisphosphate. Sedoheptulose 1,7-bisphosphate <=> Glycerone phosphate + D-Erythrose 4-phosphate (R01829, EC 4.1.2.13). Catalysed by fructose-bisphosphate aldolase, class I: R2C4_11965.
9. From the product of step 7: D-Erythrose 4-phosphate + D-Fructose 6-phosphate <=> Sedoheptulose 7-phosphate + D-Glyceraldehyde 3-phosphate. Reaction R08575 (fsa), as in step 2 of module M00007.
10. From the product of step 8: Sedoheptulose 1,7-bisphosphate <=> Sedoheptulose 7-phosphate. Sedoheptulose 1,7-bisphosphate + H2O <=> Sedoheptulose 7-phosphate + Orthophosphate (R01845, EC 3.1.3.11, 3.1.3.37). Catalysed by fructose-1,6-bisphosphatase II / sedoheptulose-1,7-bisphosphatase: glpX.
11. Sedoheptulose 7-phosphate + D-Glyceraldehyde 3-phosphate <=> D-Ribose 5-phosphate + D-Xylulose 5-phosphate. Reaction R01641 (tkt), as in step 3 of module M00007.
12. D-Ribose 5-phosphate <=> D-Ribulose 5-phosphate. Reaction R01056 (rpiA), as in step 5 of module M00007.
13. From the product of step 11: D-Xylulose 5-phosphate <=> D-Ribulose 5-phosphate. Reaction R01529 (R2C4_13320), as in step 4 of module M00007.
14. D-Ribulose 5-phosphate <=> D-Ribulose 1,5-bisphosphate. Reaction R01523. No gene is listed for this step.

[Reductive citrate cycle (Arnon-Buchanan cycle) (module M00173, partly present)]
1. Acetyl-CoA <=> Pyruvate. Reaction R01196 or R10866. No gene is listed for this step.
2. Pyruvate <=> Phosphoenolpyruvate. ATP + Pyruvate + H2O <=> AMP + Phosphoenolpyruvate + Orthophosphate (R00199, EC 2.7.9.2). Catalysed by pyruvate, water dikinase: ppsA (R2C4_01595). Alternatively: Reaction R00206 (R2C4_04540), as in step 2 of module M00169.
3. Phosphoenolpyruvate <=> Oxaloacetate. Orthophosphate + Oxaloacetate <=> H2O + Phosphoenolpyruvate + CO2 (R00345, EC 4.1.1.31). Catalysed by phosphoenolpyruvate carboxylase: R2C4_19820.
  Alternative to steps 2-3: Pyruvate <=> Oxaloacetate. ATP + Pyruvate + HCO3- <=> ADP + Orthophosphate + Oxaloacetate (R00344, EC 6.4.1.1). Catalysed by pyruvate carboxylase: R2C4_05740.
4. Oxaloacetate <=> (S)-Malate. Reaction R00342 (mdh), as in step 10 of module M00009.
5. (S)-Malate <=> Fumarate. Reaction R01082 (fumC), as in step 9 of module M00009.
6. Fumarate <=> Succinate. Reaction R02164 (R2C4_13600, R2C4_13595, sdhC, sdhD), as in step 8 of module M00009.
7. Succinate <=> Succinyl-CoA. Reaction R00405 (sucD, sucC), as in step 7 of module M00009.
8. Succinyl-CoA <=> 2-Oxoglutarate. Reaction R01197. No gene is listed for this step.
9. 2-Oxoglutarate <=> Isocitrate. Reaction R00267 (R2C4_13175), as in step 3 of module M00009.
10. Isocitrate <=> cis-Aconitate. Reaction R01900 (acnA, R2C4_00695), as in step 2 of module M00009.
11. cis-Aconitate <=> Citrate. Reaction R01325 (acnA, R2C4_00695), as in step 2 of module M00009.
12. Citrate <=> (3S)-Citryl-CoA. Reaction R01322. No gene is listed for this step.
13. (3S)-Citryl-CoA <=> Oxaloacetate + Acetyl-CoA. Reaction R00354. No gene is listed for this step.

[Pentose phosphate pathway (Pentose phosphate cycle) (module M00004, partly present)]
1. beta-D-Glucose 6-phosphate <=> D-Glucono-1,5-lactone 6-phosphate. Reaction R02736 (zwf), as in step 1 of module M00008. Alternatively: beta-D-Glucose 6-phosphate + NAD+ <=> D-Glucono-1,5-lactone 6-phosphate + NADH + H+ (R10907, EC 1.1.1.363). Catalysed by glucose-6-phosphate 1-dehydrogenase: zwf.
2. D-Glucono-1,5-lactone 6-phosphate <=> 6-Phospho-D-gluconate. Reaction R02035 (pgl), as in step 2 of module M00008.
3. 6-Phospho-D-gluconate <=> D-Ribulose 5-phosphate. Reaction R01528 or R10221. No gene is listed for this step.
4. D-Ribulose 5-phosphate <=> D-Xylulose 5-phosphate. Reaction R01529 (R2C4_13320), as in step 4 of module M00007.
5. From the product of step 3: D-Ribulose 5-phosphate <=> D-Ribose 5-phosphate. Reaction R01056 (rpiA), as in step 5 of module M00007.
6. D-Ribose 5-phosphate + D-Xylulose 5-phosphate <=> Sedoheptulose 7-phosphate + D-Glyceraldehyde 3-phosphate. Reaction R01641 (tkt), as in step 3 of module M00007.
7. Sedoheptulose 7-phosphate + D-Glyceraldehyde 3-phosphate <=> D-Erythrose 4-phosphate + D-Fructose 6-phosphate. Reaction R08575 (fsa), as in step 2 of module M00007.
8. D-Erythrose 4-phosphate + D-Xylulose 5-phosphate <=> D-Fructose 6-phosphate + D-Glyceraldehyde 3-phosphate. Reaction R01067 (tkt), as in step 1 of module M00007.
9. D-Fructose 6-phosphate <=> alpha-D-Glucose 6-phosphate. Reaction R13199 (R2C4_08325), as in step 2 of module M00001.
10. alpha-D-Glucose 6-phosphate <=> beta-D-Glucose 6-phosphate (R02739, EC 5.3.1.9). Catalysed by glucose-6-phosphate isomerase: R2C4_08325.

[Cobalamin biosynthesis, anaerobic, uroporphyrinogen III => sirohydrochlorin => cobyrinate a,c-diamide (module M00924, partly present)]
1. Uroporphyrinogen III <=> Precorrin 2. Reaction R03194 (cobA), as in step 1 of module M00925.
2. Precorrin 2 <=> Sirohydrochlorin. Reaction R03947. No gene is listed for this step.
3. Sirohydrochlorin <=> Cobalt-sirohydrochlorin. Reaction R05807. No gene is listed for this step.
4. Cobalt-sirohydrochlorin <=> Cobalt-factor III. Cobalt-sirohydrochlorin + S-Adenosyl-L-methionine <=> Cobalt-factor III + S-Adenosyl-L-homocysteine (R05808, EC 2.1.1.151). Catalysed by precorrin-2/cobalt-factor-2 C20-methyltransferase: R2C4_04835.
5. Cobalt-factor III <=> Cobalt-precorrin 4. S-Adenosyl-L-methionine + Cobalt-factor III + Reduced acceptor <=> S-Adenosyl-L-homocysteine + Cobalt-precorrin 4 + Acceptor (R11580, EC 2.1.1.272). Catalysed by precorrin-3B C17-methyltransferase / cobalt-factor III methyltransferase: cobJ.
6. Cobalt-precorrin 4 <=> Cobalt-precorrin 5A. Cobalt-precorrin 4 + S-Adenosyl-L-methionine <=> Cobalt-precorrin 5A + S-Adenosyl-L-homocysteine (R05810, EC 2.1.1.271). Catalysed by precorrin-4/cobalt-precorrin-4 C11-methyltransferase: cobM.
7. Cobalt-precorrin 5A <=> Cobalt-precorrin 5B. Cobalt-precorrin 5A + H2O <=> Cobalt-precorrin 5B + Acetaldehyde (R07772, EC 3.7.1.12). Catalysed by cobalt-precorrin 5A hydrolase: R2C4_04815.
8. Cobalt-precorrin 5B <=> Cobalt-precorrin 6. Reaction R07773. No gene is listed for this step.
9. Cobalt-precorrin 6 <=> Cobalt-dihydro-precorrin 6. Cobalt-precorrin 6 + NADH + H+ <=> Cobalt-dihydro-precorrin 6 + NAD+ (R05812, EC 1.3.1.106). Catalysed by precorrin-6A/cobalt-precorrin-6A reductase: R2C4_04825.
10. Cobalt-dihydro-precorrin 6 <=> Cobalt-precorrin 7. Cobalt-dihydro-precorrin 6 + S-Adenosyl-L-methionine <=> Cobalt-precorrin 7 + S-Adenosyl-L-homocysteine + CO2 (R07774, EC 2.1.1.196). Catalysed by precorrin-6B C5,15-methyltransferase / cobalt-precorrin-6B C5,C15-methyltransferase: cbiE.
11. Cobalt-precorrin 7 <=> Cobalt-precorrin 8. Cobalt-precorrin 7 + S-Adenosyl-L-methionine <=> Cobalt-precorrin 8 + S-Adenosyl-L-homocysteine (R07775, EC 2.1.1.289). Catalysed by precorrin-6B C5,15-methyltransferase / cobalt-precorrin-6B C5,C15-methyltransferase: cbiE.
12. Cobalt-precorrin 8 <=> Cobyrinate (R05814, EC 5.4.99.60). Catalysed by precorrin-8X/cobalt-precorrin-8 methylmutase: R2C4_04840.
13. Cobyrinate <=> Cob(II)yrinate a,c diamide. Cobyrinate + 2 L-Glutamine + 2 ATP + 2 H2O <=> Cob(II)yrinate a,c diamide + 2 L-Glutamate + 2 ADP + 2 Orthophosphate (R05815, EC 6.3.5.11). Catalysed by cobyrinic acid a,c-diamide synthase: R2C4_04805.

[Histidine biosynthesis, PRPP => histidine (module M00026, partly present)]
1. 5-Phospho-alpha-D-ribose 1-diphosphate <=> 1-(5-Phospho-D-ribosyl)-ATP. 1-(5-Phospho-D-ribosyl)-ATP + Diphosphate <=> ATP + 5-Phospho-alpha-D-ribose 1-diphosphate (R01071, EC 2.4.2.17). Catalysed by ATP phosphoribosyltransferase: R2C4_13035; ATP phosphoribosyltransferase regulatory subunit: R2C4_13040.
2. 1-(5-Phospho-D-ribosyl)-ATP <=> Phosphoribosyl-AMP. 1-(5-Phospho-D-ribosyl)-ATP + H2O <=> Phosphoribosyl-AMP + Diphosphate (R04035, EC 3.6.1.31). Catalysed by phosphoribosyl-ATP pyrophosphohydrolase: R2C4_05640.
3. Phosphoribosyl-AMP <=> 5-(5-Phospho-D-ribosylaminoformimino)-1-(5-phosphoribosyl)-imidazole-4-carboxamide. Phosphoribosyl-AMP + H2O <=> 5-(5-Phospho-D-ribosylaminoformimino)-1-(5-phosphoribosyl)-imidazole-4-carboxamide (R04037, EC 3.5.4.19). Catalysed by phosphoribosyl-AMP cyclohydrolase: hisI (R2C4_07880).
4. 5-(5-Phospho-D-ribosylaminoformimino)-1-(5-phosphoribosyl)-imidazole-4-carboxamide <=> N-(5'-Phospho-D-1'-ribulosylformimino)-5-amino-1-(5''-phospho-D-ribosyl)-4-imidazolecarboxamide (R04640, EC 5.3.1.16). Catalysed by phosphoribosylformimino-5-aminoimidazole carboxamide ribotide isomerase: hisA (R2C4_05660), R2C4_09515.
5. N-(5'-Phospho-D-1'-ribulosylformimino)-5-amino-1-(5''-phospho-D-ribosyl)-4-imidazolecarboxamide <=> D-erythro-1-(Imidazol-4-yl)glycerol 3-phosphate. N-(5'-Phospho-D-1'-ribulosylformimino)-5-amino-1-(5''-phospho-D-ribosyl)-4-imidazolecarboxamide + L-Glutamine <=> D-erythro-1-(Imidazol-4-yl)glycerol 3-phosphate + 1-(5'-Phosphoribosyl)-5-amino-4-imidazolecarboxamide + L-Glutamate (R04558, EC 4.3.2.10). Catalysed by imidazole glycerol-phosphate synthase subunit HisF: hisF (R2C4_05645); imidazole glycerol-phosphate synthase subunit HisH: hisH (R2C4_05685).
6. D-erythro-1-(Imidazol-4-yl)glycerol 3-phosphate <=> 3-(Imidazol-4-yl)-2-oxopropyl phosphate. D-erythro-1-(Imidazol-4-yl)glycerol 3-phosphate <=> 3-(Imidazol-4-yl)-2-oxopropyl phosphate + H2O (R03457, EC 4.2.1.19). Catalysed by imidazoleglycerol-phosphate dehydratase: hisB (R2C4_05690).
7. 3-(Imidazol-4-yl)-2-oxopropyl phosphate <=> L-Histidinol phosphate. L-Histidinol phosphate + 2-Oxoglutarate <=> 3-(Imidazol-4-yl)-2-oxopropyl phosphate + L-Glutamate (R03243, EC 2.6.1.9). Catalysed by histidinol-phosphate aminotransferase: R2C4_11985, R2C4_12760.
8. L-Histidinol phosphate <=> L-Histidinol. Reaction R03013. No gene is listed for this step.
9. L-Histidinol <=> L-Histidinal. L-Histidinol + NAD+ <=> L-Histidinal + NADH + H+ (R03012, EC 1.1.1.23). Catalysed by histidinol dehydrogenase: hisD (R2C4_19870).
10. L-Histidinal <=> L-Histidine. L-Histidinal + H2O + NAD+ <=> L-Histidine + NADH + H+ (R01163, EC 1.1.1.23). Catalysed by histidinol dehydrogenase: hisD.

[Formaldehyde assimilation, serine pathway (module M00346, partly present)]
1. Glycine <=> L-Serine. Reaction R00945 (R2C4_10630, R2C4_19825), as in step 1 of module M00140.
2. L-Serine <=> Hydroxypyruvate. L-Serine + Glyoxylate <=> Hydroxypyruvate + Glycine (R00588, EC 2.6.1.45). Catalysed by alanine-glyoxylate transaminase / serine-glyoxylate transaminase / serine-pyruvate transaminase: R2C4_11995, R2C4_20925.
3. Hydroxypyruvate <=> D-Glycerate. D-Glycerate + NAD+ <=> Hydroxypyruvate + NADH + H+ (R01388, EC 1.1.1.26, 1.1.1.81). Catalysed by glyoxylate reductase: R2C4_13165; glyoxylate/hydroxypyruvate reductase: R2C4_02645, R2C4_04045.
4. D-Glycerate <=> 2-Phospho-D-glycerate. D-Glycerate + ATP <=> 2-Phospho-D-glycerate + ADP (R08572, EC 2.7.1.165). Catalysed by glycerate 2-kinase: R2C4_19785.
5. 2-Phospho-D-glycerate <=> Phosphoenolpyruvate. Reaction R00658 (R2C4_07235), as in step 9 of module M00001.
6. Phosphoenolpyruvate <=> Oxaloacetate. Reaction R00345 (R2C4_19820), as in step 3 of module M00173.
7. Oxaloacetate <=> (S)-Malate. Reaction R00342 (mdh), as in step 10 of module M00009.
8. (S)-Malate <=> L-Malyl-CoA. ATP + (S)-Malate + CoA <=> ADP + Orthophosphate + L-Malyl-CoA (R01256, EC 6.2.1.9). Catalysed by malate-CoA ligase subunit alpha: sucD (R2C4_19810); malate-CoA ligase subunit beta: R2C4_19805.
9. L-Malyl-CoA <=> Glyoxylate. Reaction R00473 (R2C4_14570, R2C4_19790), as in step 10 of module M00373.
10. Glyoxylate <=> Glycine. Reaction R00588 (R2C4_11995, R2C4_20925), as in step 2 of module M00346.

[Heme biosynthesis, plants and bacteria, glutamate => heme (module M00121, partly present)]
1. L-Glutamate <=> L-Glutamyl-tRNA(Glu). tRNA(Glu) + L-Glutamate + ATP <=> L-Glutamyl-tRNA(Glu) + Diphosphate + AMP (R05578, EC 6.1.1.17). Catalysed by glutamyl-tRNA synthetase: R2C4_02740, R2C4_09040.
2. L-Glutamyl-tRNA(Glu) <=> (S)-4-Amino-5-oxopentanoate. Reaction R04109. No gene is listed for this step.
3. (S)-4-Amino-5-oxopentanoate <=> 5-Aminolevulinate. Reaction R02272. No gene is listed for this step.
4. 5-Aminolevulinate <=> Porphobilinogen. 2 5-Aminolevulinate <=> Porphobilinogen + 2 H2O (R00036, EC 4.2.1.24). Catalysed by porphobilinogen synthase: hemB (R2C4_08170).
5. Porphobilinogen <=> Hydroxymethylbilane. 4 Porphobilinogen + H2O <=> Hydroxymethylbilane + 4 Ammonia (R00084, EC 2.5.1.61). Catalysed by hydroxymethylbilane synthase: hemC (R2C4_14130).
6. Hydroxymethylbilane <=> Uroporphyrinogen III. Hydroxymethylbilane <=> Uroporphyrinogen III + H2O (R03165, EC 4.2.1.75). Catalysed by uroporphyrinogen-III synthase: R2C4_18295.
7. Uroporphyrinogen III <=> Coproporphyrinogen III. Uroporphyrinogen III <=> Coproporphyrinogen III + 4 CO2 (R03197, EC 4.1.1.37). Catalysed by uroporphyrinogen decarboxylase: R2C4_14125.
8. Coproporphyrinogen III <=> Protoporphyrinogen IX. Coproporphyrinogen III + Oxygen <=> Protoporphyrinogen IX + 2 CO2 + 2 H2O (R03220, EC 1.3.3.3). Catalysed by coproporphyrinogen III oxidase: hemF (R2C4_14140). Alternatively: Coproporphyrinogen III + 2 S-Adenosyl-L-methionine <=> Protoporphyrinogen IX + 2 CO2 + 2 L-Methionine + 2 5'-Deoxyadenosine (R06895, EC 1.3.98.3). Catalysed by oxygen-independent coproporphyrinogen III oxidase: hemN (R2C4_14255), hemN (R2C4_17715).
9. Protoporphyrinogen IX <=> Protoporphyrin. Protoporphyrinogen IX + 3 Acceptor <=> Protoporphyrin + 3 Reduced acceptor (R12605, EC 1.3.99.-). Catalysed by protoporphyrinogen IX oxidase: R2C4_18120.
10. Protoporphyrin <=> Heme. Protoporphyrin + Fe2+ <=> Heme + 2 H+ (R00310, EC 4.98.1.1). Catalysed by protoporphyrin/coproporphyrin ferrochelatase: R2C4_17920.

[Photorespiration (module M00532, partly present)]
1. D-Ribulose 1,5-bisphosphate <=> 2-Phosphoglycolate + 3-Phospho-D-glycerate. Reaction R03140. No gene is listed for this step.
2. 2-Phosphoglycolate <=> Glycolate. 2-Phosphoglycolate + H2O <=> Glycolate + Orthophosphate (R01334, EC 3.1.3.18). Catalysed by phosphoglycolate phosphatase: R2C4_05050, R2C4_06160, R2C4_15840.
3. Glycolate + Oxygen <=> Glyoxylate + Hydrogen peroxide (R00475, EC 1.1.3.15). Catalysed by glycolate dehydrogenase FAD-linked subunit: R2C4_15455; glycolate dehydrogenase FAD-binding subunit: R2C4_15450; glycolate dehydrogenase iron-sulfur subunit: glcF (R2C4_15445).
4. Hydrogen peroxide => Oxygen. 2 Hydrogen peroxide <=> Oxygen + 2 H2O (R00009, EC 1.11.1.6). Catalysed by catalase: R2C4_02425.
5. From the product of step 3: Glyoxylate + L-Glutamate <=> 2-Oxoglutarate + Glycine. Glycine + 2-Oxoglutarate <=> Glyoxylate + L-Glutamate (R00372, EC 2.6.1.44). Catalysed by alanine-glyoxylate transaminase / serine-glyoxylate transaminase / serine-pyruvate transaminase: R2C4_11995, R2C4_20925.
  Alternative to step 5: Glyoxylate <=> Glycine. L-Alanine + Glyoxylate <=> Pyruvate + Glycine (R00369, EC 2.6.1.44). Catalysed by alanine-glyoxylate transaminase / serine-glyoxylate transaminase / serine-pyruvate transaminase: R2C4_11995, R2C4_20925.
6. Glycine <=> L-Serine. Reaction R00945 (R2C4_10630, R2C4_19825), as in step 1 of module M00140.
7. L-Serine + Glyoxylate <=> Hydroxypyruvate + Glycine. Reaction R00588 (R2C4_11995, R2C4_20925), as in step 2 of module M00346.
8. Hydroxypyruvate <=> D-Glycerate. Reaction R01388 (R2C4_13165, R2C4_02645, R2C4_04045), as in step 3 of module M00346. Alternatively: D-Glycerate + NADP+ <=> Hydroxypyruvate + NADPH + H+ (R01392, EC 1.1.1.79, 1.1.1.81). Catalysed by glyoxylate/hydroxypyruvate reductase: R2C4_02645, R2C4_04045.
9. D-Glycerate <=> 3-Phospho-D-glycerate. Reaction R01514. No gene is listed for this step.
10. From the product of step 7: Glycine <=> Ammonia. Reaction R01221 (gcvP, lpdA, gcvT, R2C4_19725, tdm, gcvH), as in step 4 of module M00621.

[Phenylacetate degradation, phenylaxetate => acetyl-CoA/succinyl-CoA (module M00878, partly present)]
1. Phenylacetic acid <=> Phenylacetyl-CoA. ATP + Phenylacetic acid + CoA <=> AMP + Diphosphate + Phenylacetyl-CoA (R02539, EC 6.2.1.30). Catalysed by phenylacetate-CoA ligase: paaF (R2C4_02515).
2. Phenylacetyl-CoA <=> 2-(1,2-Epoxy-1,2-dihydrophenyl)acetyl-CoA. Phenylacetyl-CoA + Oxygen + NADPH + H+ <=> 2-(1,2-Epoxy-1,2-dihydrophenyl)acetyl-CoA + H2O + NADP+ (R09838, EC 1.14.13.149). Catalysed by ring-1,2-phenylacetyl-CoA epoxidase subunit PaaA: paaA (R2C4_13415), R2C4_13440; ring-1,2-phenylacetyl-CoA epoxidase subunit PaaB: R2C4_13420; ring-1,2-phenylacetyl-CoA epoxidase subunit PaaC: paaC (R2C4_13425); ring-1,2-phenylacetyl-CoA epoxidase subunit PaaD: paaJ (R2C4_13430); ring-1,2-phenylacetyl-CoA epoxidase subunit PaaE: paaK (R2C4_13435).
3. 2-(1,2-Epoxy-1,2-dihydrophenyl)acetyl-CoA <=> 2-Oxepin-2(3H)-ylideneacetyl-CoA (R09837, EC 5.3.3.18). Catalysed by 2-(1,2-epoxy-1,2-dihydrophenyl)acetyl-CoA isomerase: R2C4_02505, R2C4_03430, R2C4_09055, R2C4_20255.
4. 2-Oxepin-2(3H)-ylideneacetyl-CoA <=> 3-Oxo-5,6-dehydrosuberyl-CoA semialdehyde. 2-Oxepin-2(3H)-ylideneacetyl-CoA + H2O <=> 3-Oxo-5,6-dehydrosuberyl-CoA semialdehyde (R09836, EC 3.3.2.12). Catalysed by oxepin-CoA hydrolase / 3-oxo-5,6-dehydrosuberyl-CoA semialdehyde dehydrogenase: paaZ (R2C4_02500).
5. 3-Oxo-5,6-dehydrosuberyl-CoA semialdehyde <=> 3-Oxo-5,6-dehydrosuberyl-CoA. 3-Oxo-5,6-dehydrosuberyl-CoA semialdehyde + NADP+ + H2O <=> 3-Oxo-5,6-dehydrosuberyl-CoA + NADPH + H+ (R09820, EC 1.2.1.91). Catalysed by oxepin-CoA hydrolase / 3-oxo-5,6-dehydrosuberyl-CoA semialdehyde dehydrogenase: paaZ.
6. 3-Oxo-5,6-dehydrosuberyl-CoA <=> 5-Carboxy-2-pentenoyl-CoA. 3-Oxo-5,6-dehydrosuberyl-CoA + CoA <=> 5-Carboxy-2-pentenoyl-CoA + Acetyl-CoA (R09839, EC 2.3.1.223). Catalysed by 2-(1,2-epoxy-1,2-dihydrophenyl)acetyl-CoA isomerase: R2C4_02505, R2C4_03430, R2C4_09055, R2C4_20255.
7. 5-Carboxy-2-pentenoyl-CoA <=> (3S)-3-Hydroxyadipyl-CoA. 5-Carboxy-2-pentenoyl-CoA + H2O <=> (3S)-3-Hydroxyadipyl-CoA (R06942, EC 4.2.1.17). Catalysed by 3-hydroxyacyl-CoA dehydrogenase / enoyl-CoA hydratase / 3-hydroxybutyryl-CoA epimerase: R2C4_10540.
8. (3S)-3-Hydroxyadipyl-CoA <=> 3-Oxoadipyl-CoA. (3S)-3-Hydroxyadipyl-CoA + NAD+ <=> 3-Oxoadipyl-CoA + NADH + H+ (R06941, EC 1.1.1.157, 1.1.1.35). Catalysed by 3-hydroxybutyryl-CoA dehydrogenase: R2C4_16215; 3-hydroxyacyl-CoA dehydrogenase / enoyl-CoA hydratase / 3-hydroxybutyryl-CoA epimerase: R2C4_10540.
9. 3-Oxoadipyl-CoA <=> Succinyl-CoA. Succinyl-CoA + Acetyl-CoA <=> CoA + 3-Oxoadipyl-CoA (R00829, EC 2.3.1.16). Catalysed by acetyl-CoA acyltransferase: R2C4_20235.

[Riboflavin biosynthesis, plants and bacteria, GTP => riboflavin/FMN/FAD (module M00125, partly present)]
1. GTP <=> 2,5-Diamino-6-(5-phospho-D-ribosylamino)pyrimidin-4(3H)-one. GTP + 4 H2O <=> Formate + 2,5-Diamino-6-(5-phospho-D-ribosylamino)pyrimidin-4(3H)-one + 2 Orthophosphate (R00425, EC 3.5.4.25). Catalysed by GTP cyclohydrolase II: ribA (R2C4_18975); 3,4-dihydroxy 2-butanone 4-phosphate synthase / GTP cyclohydrolase II: ribB (R2C4_05275).
2. 2,5-Diamino-6-(5-phospho-D-ribosylamino)pyrimidin-4(3H)-one <=> 5-Amino-6-(5'-phosphoribosylamino)uracil. 2,5-Diamino-6-(5-phospho-D-ribosylamino)pyrimidin-4(3H)-one + H2O <=> 5-Amino-6-(5'-phosphoribosylamino)uracil + Ammonia (R03459, EC 3.5.4.26). Catalysed by diaminohydroxyphosphoribosylaminopyrimidine deaminase / 5-amino-6-(5-phosphoribosylamino)uracil reductase: ribD (R2C4_05245).
3. 5-Amino-6-(5'-phosphoribosylamino)uracil <=> 5-Amino-6-(5'-phospho-D-ribitylamino)uracil. 5-Amino-6-(5'-phospho-D-ribitylamino)uracil + NADP+ <=> 5-Amino-6-(5'-phosphoribosylamino)uracil + NADPH + H+ (R03458, EC 1.1.1.193). Catalysed by diaminohydroxyphosphoribosylaminopyrimidine deaminase / 5-amino-6-(5-phosphoribosylamino)uracil reductase: ribD.
4. 5-Amino-6-(5'-phospho-D-ribitylamino)uracil <=> 5-Amino-6-(1-D-ribitylamino)uracil. Reaction R07280. No gene is listed for this step.
5. New starting compound: D-Ribulose 5-phosphate <=> L-3,4-Dihydroxybutan-2-one 4-phosphate. D-Ribulose 5-phosphate <=> L-3,4-Dihydroxybutan-2-one 4-phosphate + Formate (R07281, EC 4.1.99.12). Catalysed by 3,4-dihydroxy 2-butanone 4-phosphate synthase / GTP cyclohydrolase II: ribB.
6. 5-Amino-6-(1-D-ribitylamino)uracil + L-3,4-Dihydroxybutan-2-one 4-phosphate <=> 6,7-Dimethyl-8-(D-ribityl)lumazine. 5-Amino-6-(1-D-ribitylamino)uracil + L-3,4-Dihydroxybutan-2-one 4-phosphate <=> 6,7-Dimethyl-8-(D-ribityl)lumazine + 2 H2O + Orthophosphate (R04457, EC 2.5.1.78). Catalysed by 6,7-dimethyl-8-ribityllumazine synthase: R2C4_05280, R2C4_18560.
7. 6,7-Dimethyl-8-(D-ribityl)lumazine <=> Riboflavin. 2 6,7-Dimethyl-8-(D-ribityl)lumazine <=> Riboflavin + 5-Amino-6-(1-D-ribitylamino)uracil (R00066, EC 2.5.1.9). Catalysed by riboflavin synthase: R2C4_05265.
8. Riboflavin <=> FMN. ATP + Riboflavin <=> ADP + FMN (R00549, EC 2.7.1.26). Catalysed by riboflavin kinase / FMN adenylyltransferase: R2C4_12600.
9. FMN <=> FAD. ATP + FMN <=> Diphosphate + FAD (R00161, EC 2.7.7.2). Catalysed by riboflavin kinase / FMN adenylyltransferase: R2C4_12600.

[Deoxyribonucleotide biosynthesis, ADP/GDP/CDP/UDP => dATP/dGTP/dCTP/dUTP (module M00053, partly present)]
1. ADP <=> dADP. dADP + Thioredoxin disulfide + H2O <=> Thioredoxin + ADP (R02017, EC 1.17.4.1). Catalysed by ribonucleoside-diphosphate reductase alpha chain: R2C4_08945, R2C4_13020.
